# Pyruvate metabolism - Plantactinospora sp. KBS50
KEGG pathway plk00620
Organism: Plantactinospora sp. KBS50 (Prokaryotes > Bacteria > Actinomycetota > Plantactinospora)
Derived from the reference map by orthology, which does not show that the pathway is active here.
Class: Metabolism > Carbohydrate metabolism

Phosphate acetyltransferase-acetate kinase pathway, acetyl-CoA => acetate (module M00579, complete in this genome):
(1) Acetyl-CoA <=> Acetyl phosphate. Acetyl-CoA + Orthophosphate <=> CoA + Acetyl phosphate (R00230, EC 2.3.1.8). Catalysed by phosphate acetyltransferase: CIK06_23970.
(2) Acetyl phosphate <=> Acetate. ATP + Acetate <=> ADP + Acetyl phosphate (R00315, EC 2.7.2.1). Catalysed by acetate kinase: CIK06_14780, CIK06_23975.

CAM (Crassulacean acid metabolism), dark (module M00168, complete in this genome):
(1) Phosphoenolpyruvate + CO2 => Oxaloacetate. Orthophosphate + Oxaloacetate <=> H2O + Phosphoenolpyruvate + CO2 (R00345, EC 4.1.1.31). Catalysed by phosphoenolpyruvate carboxylase: CIK06_04825.
(2) Oxaloacetate <=> (S)-Malate. (S)-Malate + NAD+ <=> Oxaloacetate + NADH + H+ (R00342, EC 1.1.1.37). Catalysed by malate dehydrogenase: mdh (CIK06_04775).

Further reactions:
Pyruvate <=> Acetyl-CoA. 2 Reduced ferredoxin + Acetyl-CoA + CO2 + 2 H+ <=> 2 Oxidized ferredoxin + Pyruvate + CoA (R01196, EC 1.2.7.11). Catalysed by 2-oxoglutarate/2-oxoacid ferredoxin oxidoreductase subunit alpha: CIK06_02895; 2-oxoglutarate/2-oxoacid ferredoxin oxidoreductase subunit beta: CIK06_02890.
Pyruvate + Thiamin diphosphate => 2-(alpha-Hydroxyethyl)thiamine diphosphate. Pyruvate + Thiamin diphosphate <=> 2-(alpha-Hydroxyethyl)thiamine diphosphate + CO2 (R00014, EC 1.2.4.1). Catalysed by pyruvate dehydrogenase E1 component: aceE (CIK06_21285).
2-(alpha-Hydroxyethyl)thiamine diphosphate + Enzyme N6-(lipoyl)lysine <=> [Dihydrolipoyllysine-residue acetyltransferase] S-acetyldihydrolipoyllysine + Thiamin diphosphate (R03270, EC 1.2.4.1). Catalysed by pyruvate dehydrogenase E1 component: aceE.
[Dihydrolipoyllysine-residue acetyltransferase] S-acetyldihydrolipoyllysine <=> Acetyl-CoA + Enzyme N6-(dihydrolipoyl)lysine. Acetyl-CoA + Enzyme N6-(dihydrolipoyl)lysine <=> CoA + [Dihydrolipoyllysine-residue acetyltransferase] S-acetyldihydrolipoyllysine (R02569, EC 2.3.1.12). Catalysed by pyruvate dehydrogenase E2 component (dihydrolipoyllysine-residue acetyltransferase): sucB (CIK06_20915).
Pyruvate <=> Phosphoenolpyruvate. ATP + Pyruvate + Orthophosphate <=> AMP + Phosphoenolpyruvate + Diphosphate (R00206, EC 2.7.9.1). Catalysed by pyruvate, orthophosphate dikinase: CIK06_21820.
Phosphoenolpyruvate => Pyruvate. ATP + Pyruvate <=> ADP + Phosphoenolpyruvate (R00200, EC 2.7.1.40). Catalysed by pyruvate kinase: pyk (CIK06_20045).
Acetate <=> Acetyl-CoA. ATP + Acetate + CoA <=> ADP + Acetyl-CoA + Orthophosphate (R00229, EC 6.2.1.13). Catalysed by acetate---CoA ligase (ADP-forming): CIK06_17600.
Acetyl-CoA + Formate <=> Pyruvate. Acetyl-CoA + Formate <=> CoA + Pyruvate (R00212, EC 2.3.1.54). Catalysed by formate C-acetyltransferase: pflB (CIK06_15695).
Acetate <=> Acetyl adenylate. ATP + Acetate <=> Diphosphate + Acetyl adenylate (R00316, EC 6.2.1.1). Catalysed by acetyl-CoA synthetase: CIK06_01270, acs (CIK06_02180).
Acetyl adenylate <=> Acetyl-CoA. Acetyl adenylate + CoA <=> AMP + Acetyl-CoA (R00236, EC 6.2.1.1). Catalysed by acetyl-CoA synthetase: CIK06_01270, acs.
Acetyl-CoA => Acetoacetyl-CoA. 2 Acetyl-CoA <=> CoA + Acetoacetyl-CoA (R00238, EC 2.3.1.9). Catalysed by acetyl-CoA C-acetyltransferase: CIK06_00935, CIK06_04970, CIK06_23020.
Acetyl-CoA => (S)-Malate. (S)-Malate + CoA <=> Acetyl-CoA + H2O + Glyoxylate (R00472, EC 2.3.3.9). Catalysed by malate synthase: CIK06_27945.
(S)-Malate <=> Pyruvate. (S)-Malate + NAD+ <=> Pyruvate + CO2 + NADH + H+ (R00214, EC 1.1.1.38). Catalysed by malate dehydrogenase (oxaloacetate-decarboxylating): CIK06_07935, CIK06_24010.
Pyruvate => Acetate. Pyruvate + Ubiquinone + H2O <=> Acetate + Ubiquinol + CO2 (R03145, EC 1.2.5.1). Catalysed by pyruvate dehydrogenase (quinone): CIK06_13685, CIK06_14835.
Acetyl-CoA => Malonyl-CoA. ATP + Acetyl-CoA + HCO3- <=> ADP + Orthophosphate + Malonyl-CoA (R00742, EC 6.4.1.2). Catalysed by acetyl-CoA carboxylase, biotin carboxylase subunit: CIK06_00345, CIK06_14885, CIK06_25460; acetyl-CoA carboxylase biotin carboxyl carrier protein: accB (CIK06_14890), CIK06_24100, CIK06_25465; acetyl-CoA/propionyl-CoA/long-chain acyl-CoA carboxylase, biotin carboxylase, biotin carboxyl carrier protein: CIK06_24925; acetyl-CoA/propionyl-CoA carboxylase carboxyl transferase subunit: CIK06_21370.
Acetyl-CoA => alpha-Isopropylmalate. alpha-Isopropylmalate + CoA <=> Acetyl-CoA + 3-Methyl-2-oxobutanoic acid + H2O (R01213, EC 2.3.3.13). Catalysed by 2-isopropylmalate synthase: CIK06_06805, leuA (CIK06_27355).
(R)-Lactate <=> Pyruvate. (R)-Lactate + NAD+ <=> Pyruvate + NADH + H+ (R00704, EC 1.1.1.28). Catalysed by D-lactate dehydrogenase: CIK06_09275.
Phosphoenolpyruvate => Pyruvate. Nucleoside triphosphate + Pyruvate <=> NDP + Phosphoenolpyruvate (R02320, EC 2.7.1.40). Catalysed by pyruvate kinase: pyk.
(S)-Malate <=> Fumarate. (S)-Malate <=> Fumarate + H2O (R01082, EC 4.2.1.2). Catalysed by fumarate hydratase, class I: CIK06_26755; fumarate hydratase, class II: aspA (CIK06_26750).
Acetaldehyde <=> Acetyl-CoA. Acetaldehyde + CoA + NAD+ <=> Acetyl-CoA + NADH + H+ (R00228, EC 1.2.1.10). Catalysed by acetaldehyde dehydrogenase: CIK06_08085, CIK06_17420, CIK06_22410.
Acetaldehyde <=> Acetate. Acetaldehyde + NAD+ + H2O <=> Acetate + NADH + H+ (R00710, EC 1.2.1.3). Catalysed by aldehyde dehydrogenase (NAD+): CIK06_25030.
Ethanol <=> Acetaldehyde. Ethanol + NAD+ <=> Acetaldehyde + NADH + H+ (R00754, EC 1.1.1.1). Catalysed by alcohol dehydrogenase, propanol-preferring: CIK06_09590.
(R)-S-Lactoylglutathione => (R)-Lactate. (R)-S-Lactoylglutathione + H2O <=> Glutathione + (R)-Lactate (R01736, EC 3.1.2.6). Catalysed by hydroxyacylglutathione hydrolase: CIK06_11390.
(R)-S-Lactoylglutathione <=> Methylglyoxal. (R)-S-Lactoylglutathione <=> Glutathione + Methylglyoxal (R02530, EC 4.4.1.5). Catalysed by lactoylglutathione lyase: CIK06_13280.

Modules complete in this genome:
Phosphate acetyltransferase-acetate kinase pathway, acetyl-CoA => acetate (M00579)
CAM (Crassulacean acid metabolism), dark (M00168)
